Result_S_aureus_iSB619 (ankueken/SCC): Thiamine Metabolism
Organism: Staphylococcus aureus subsp. aureus N315
3 reactions and 4 genes.

1. hydroxyethylthiazole kinase (HETZK), EC 2.7.1.50
   4-Methyl-5-(2-hydroxyethyl)-thiazole + ATP → 4-Methyl-5-(2-phosphoethyl)-thiazole + ADP + H+  (cytosol)
   Genes: SA1895

2. thiamine-phosphate diphosphorylase (TMPPP), EC 2.5.1.3
   2-Methyl-4-amino-5-hydroxymethylpyrimidine diphosphate + 4-Methyl-5-(2-phosphoethyl)-thiazole + H+ → Diphosphate + Thiamin monophosphate  (cytosol)
   Genes: SA1894

3. phosphomethylpyrimidine kinase (PMPK), EC 2.7.4.7
   4-Amino-2-methyl-5-phosphomethylpyrimidine + ATP → 2-Methyl-4-amino-5-hydroxymethylpyrimidine diphosphate + ADP  (cytosol)
   Genes: SA0537 or SA1896

Genes: SA1895, SA0537, SA1896, SA1894